Aminoacyl-tRNA biosynthesis in an organism or community that the file does not name
Subsystem of The Consensus Genome-Scale Metabolic Model of Yeast (hongzhonglu/digital_cell_course), a genome-scale metabolic model of an organism or community that the file does not name. It holds 36 reactions and 38 genes.

1. alanyl-tRNA synthetase (r_0157), EC 6.1.1.7
   ATP + L-alanine + tRNA(Ala) -> Ala-tRNA(Ala) + AMP + diphosphate  (cytoplasm)
   Genes: COBRAProtein833
   Evidence: PMID 7761427

2. amidase (r_0199), EC 6.3.5.7
   4-guanidinobutanamide + H2O -> 4-guanidinobutanoic acid + ammonium  (cytoplasm)
   Genes: COBRAProtein968 or COBRAProtein708

3. arginyl-tRNA synthetase (r_0209), EC 6.1.1.19
   ATP + L-arginine + tRNA(Arg) -> AMP + Arg-tRNA(Arg) + diphosphate  (cytoplasm)
   Genes: COBRAProtein203

4. arginyl-tRNA synthetase (r_0210), EC 6.1.1.19
   ATP + L-arginine + tRNA(Arg) -> AMP + Arg-tRNA(Arg) + diphosphate  (mitochondrion)
   Genes: COBRAProtein411

5. Asparaginyl-tRNA synthetase (r_0212), EC 6.1.1.22
   ATP + L-asparagine + tRNA(Asn) -> AMP + Asn-tRNA(Asn) + diphosphate  (cytoplasm)
   Genes: COBRAProtein397
   Evidence: PMID 9605503

6. asparaginyl-tRNA synthetase, miotchondrial (r_0213), EC 6.1.1.22
   ATP + L-asparagine + tRNA(Asn) -> AMP + Asn-tRNA(Asn) + diphosphate  (mitochondrion)
   Genes: COBRAProtein112
   Evidence: PMID 9605503

7. Aspartyl-tRNA synthetase (r_0220), EC 6.1.1.12
   ATP + L-aspartate + tRNA(Asp) -> AMP + Asp-tRNA(Asp) + diphosphate  (cytoplasm)
   Genes: COBRAProtein573
   Evidence: PMID 3902099

8. Aspartyl-tRNA synthetase (r_0221), EC 6.1.1.12
   ATP + L-aspartate + tRNA(Asp) -> AMP + Asp-tRNA(Asp) + diphosphate  (mitochondrion)
   Genes: COBRAProtein856
   Evidence: PMID 2668951

9. cysteinyl-tRNA synthetase (r_0313), EC 6.1.1.16
   ATP + L-cysteine + tRNA(Cys) -> AMP + Cys-tRNA(Cys) + diphosphate  (cytoplasm)
   Genes: COBRAProtein737
   Evidence: PMID 9523015

10. glutaminyl-tRNA synthetase (r_0478), EC 6.1.1.18
   ATP + L-glutamine + tRNA(Gln) -> AMP + diphosphate + Gln-tRNA(Gln)  (cytoplasm)
   Genes: COBRAProtein809
   Evidence: PMID 2991203

11. glutamyl-tRNA synthetase (r_0479), EC 6.1.1.17
   ATP + L-glutamate + tRNA(Glu) -> AMP + diphosphate + Glu-tRNA(Glu)  (cytoplasm)
   Genes: COBRAProtein331

12. glutamyl-tRNA synthetase (r_0480), EC 6.1.1.17
   ATP + L-glutamate + tRNA(Glu) -> AMP + diphosphate + Glu-tRNA(Glu)  (mitochondrion)
   Genes: COBRAProtein765
   Evidence: PMID 7607232

13. glycyl-tRNA synthetase (r_0512), EC 6.1.1.14
   ATP + L-glycine + tRNA(Gly) -> AMP + diphosphate + Gly-tRNA(Gly)  (cytoplasm)
   Genes: COBRAProtein62 or COBRAProtein895
   Evidence: PMID 10874035

14. histidyl-tRNA synthetase (r_0539), EC 6.1.1.21
   ATP + L-histidine + tRNA(His) -> AMP + diphosphate + His-tRNA(His)  (cytoplasm)
   Genes: COBRAProtein887
   Evidence: PMID 1459448

15. histidyl-tRNA synthetase (r_0540), EC 6.1.1.21
   ATP + L-histidine + tRNA(His) -> AMP + diphosphate + His-tRNA(His)  (mitochondrion)
   Genes: COBRAProtein887
   Evidence: PMID 1459448

16. isoleucyl-tRNA synthetase (r_0665), EC 6.1.1.5
   ATP + L-isoleucine + tRNA(Ile) -> AMP + diphosphate + Ile-tRNA(Ile)  (cytoplasm)
   Genes: COBRAProtein29
   Evidence: PMID 7619074

17. isoleucyl-tRNA synthetase (r_0666), EC 6.1.1.5
   ATP + L-isoleucine + tRNA(Ile) -> AMP + diphosphate + Ile-tRNA(Ile)  (mitochondrion)
   Genes: COBRAProtein845
   Evidence: PMID 7607232

18. leucyl-tRNA synthetase (r_0701), EC 6.1.1.4
   ATP + L-leucine + tRNA(Leu) -> AMP + diphosphate + Leu-tRNA(Leu)  (cytoplasm)
   Genes: COBRAProtein863
   Evidence: PMID 9742237

19. leucyl-tRNA synthetase (r_0702), EC 6.1.1.4
   ATP + L-leucine + tRNA(Leu) -> AMP + diphosphate + Leu-tRNA(Leu)  (mitochondrion)
   Genes: COBRAProtein640
   Evidence: PMID 1990003

20. lysyl-tRNA synthetase (r_0711), EC 6.1.1.6
   ATP + L-lysine + tRNA(Lys) -> AMP + diphosphate + Lys-tRNA(Lys)  (cytoplasm)
   Genes: COBRAProtein163
   Evidence: PMID 2903861

21. lysyl-tRNA synthetase (r_0712), EC 6.1.1.6
   ATP + L-lysine + tRNA(Lys) -> AMP + diphosphate + Lys-tRNA(Lys)  (mitochondrion)
   Genes: COBRAProtein723
   Evidence: PMID 2016746

22. methionyl-tRNA synthetase (r_0729), EC 6.1.1.10
   ATP + L-methionine + tRNA(Met) -> AMP + diphosphate + Met-tRNA(Met)  (cytoplasm)
   Genes: COBRAProtein379
   Evidence: PMID 6304034

23. methionyl-tRNA synthetase (r_0730), EC 6.1.1.10
   ATP + L-methionine + tRNA(Met) -> AMP + diphosphate + Met-tRNA(Met)  (mitochondrion)
   Genes: COBRAProtein356
   Evidence: PMID 2645139

24. methionyl-tRNA formyltransferase (r_0728), EC 2.1.2.9
   10-formyl-THF + Met-tRNA(Met) -> fMet-tRNA(fMet) + H+ + THF  (mitochondrion)
   Genes: COBRAProtein20

25. phenylalanyl-tRNA synthetase (r_0852), EC 6.1.1.20
   ATP + L-phenylalanine + tRNA(Phe) -> AMP + diphosphate + Phe-tRNA(Phe)  (cytoplasm)
   Genes: COBRAProtein291 and COBRAProtein593
   Evidence: PMID 3049607

26. phenylalanyl-tRNA synthetase (r_0853), EC 6.1.1.20
   ATP + L-phenylalanine + tRNA(Phe) -> AMP + diphosphate + Phe-tRNA(Phe)  (mitochondrion)
   Genes: COBRAProtein890
   Evidence: PMID 3029120

27. prolyl-tRNA synthetase (r_0941), EC 6.1.1.15
   ATP + L-proline + tRNA(Pro) -> AMP + diphosphate + H+ + Pro-tRNA(Pro)  (cytoplasm)
   Genes: COBRAProtein398

28. seryl-tRNA synthetase (r_0995), EC 6.1.1.11
   ATP + L-serine + tRNA(Ser) -> AMP + diphosphate + Ser-tRNA(Ser)  (cytoplasm)
   Genes: COBRAProtein161 or COBRAProtein395
   Evidence: PMID 3031581

29. threonyl-tRNA synthetase (r_1042), EC 6.1.1.3
   ATP + L-threonine + tRNA(Thr) -> AMP + diphosphate + Thr-tRNA(Thr)  (cytoplasm)
   Genes: COBRAProtein438
   Evidence: PMID 2995918

30. threonyl-tRNA synthetase (r_1043), EC 6.1.1.3
   ATP + L-threonine + tRNA(Thr) -> AMP + diphosphate + Thr-tRNA(Thr)  (mitochondrion)
   Genes: COBRAProtein552
   Evidence: PMID 2999113

31. tryptophanyl-tRNA synthetase (r_1057), EC 6.1.1.2
   ATP + L-tryptophan + tRNA(Trp) -> AMP + diphosphate + Trp-tRNA(Trp)  (cytoplasm)
   Genes: COBRAProtein778
   Evidence: PMID 9046085

32. tryptophanyl-tRNA synthetase (r_1058), EC 6.1.1.2
   ATP + L-tryptophan + tRNA(Trp) -> AMP + diphosphate + Trp-tRNA(Trp)  (mitochondrion)
   Genes: COBRAProtein190
   Evidence: PMID 2999114

33. tyrosyl-tRNA synthetase (r_1066), EC 6.1.1.1
   ATP + L-tyrosine + tRNA(Tyr) -> AMP + diphosphate + Tyr-tRNA(Tyr)  (cytoplasm)
   Genes: COBRAProtein361
   Evidence: PMID 8509419

34. tyrosyl-tRNA synthetase (r_1067), EC 6.1.1.1
   ATP + L-tyrosine + tRNA(Tyr) -> AMP + diphosphate + Tyr-tRNA(Tyr)  (mitochondrion)
   Genes: COBRAProtein855
   Evidence: PMID 3315228

35. valyl-tRNA synthetase (r_1089), EC 6.1.1.9
   ATP + L-valine + tRNA(Val) -> AMP + diphosphate + Val-tRNA(Val)  (cytoplasm)
   Genes: COBRAProtein346
   Evidence: PMID 3294828

36. valyl-tRNA synthetase (r_1090), EC 6.1.1.9
   ATP + L-valine + tRNA(Val) -> AMP + diphosphate + Val-tRNA(Val)  (mitochondrion)
   Genes: COBRAProtein346
   Evidence: PMID 3294828

Genes: COBRAProtein833, COBRAProtein968, COBRAProtein708, COBRAProtein203, COBRAProtein411, COBRAProtein397, COBRAProtein112, COBRAProtein573, COBRAProtein856, COBRAProtein737, COBRAProtein809, COBRAProtein331, COBRAProtein765, COBRAProtein62, COBRAProtein895, COBRAProtein887, COBRAProtein29, COBRAProtein845, COBRAProtein863, COBRAProtein640, COBRAProtein163, COBRAProtein723, COBRAProtein20, COBRAProtein379, COBRAProtein356, COBRAProtein291, COBRAProtein593, COBRAProtein890, COBRAProtein398, COBRAProtein161, COBRAProtein395, COBRAProtein438, COBRAProtein552, COBRAProtein778, COBRAProtein190, COBRAProtein361, COBRAProtein855, COBRAProtein346